SRR22360833_bin.1 (ParkinsonLab/Chicken_microbiome): palmitoleate biosynthesis I (from (5Z)-dodec-5-enoate)
Organism: an organism or community that the file does not name
14 reactions and 1 gene.

1. Butyryl-[acyl-carrier protein]:malonyl-CoA C-acyltransferase(decarboxylating, oxoacyl- and enoyl-reducing), EC 1.3.1.9
   H+ + NADH + But-2-enoyl-[acyl-carrier protein] -> NAD + Butyryl-ACP  (cytosol)
   Genes: k141_206472_3863_3111

2. Tetradecanoyl-[acyl-carrier protein]:malonyl-CoA C-acyltransferase(decarboxylating, oxoacyl- and enoyl-reducing), EC 1.3.1.9
   H+ + NADH + (2E)-Tetradecenoyl-[acp] -> NAD + Myristoyl-ACP  (cytosol)
   Genes: k141_206472_3863_3111

3. Dodecanoyl-[acyl-carrier protein]:malonyl-CoA C-acyltransferase(decarboxylating, oxoacyl- and enoyl-reducing), EC 1.3.1.9
   H+ + NADH + (2E)-Dodecenoyl-[acp] -> NAD + Dodecanoyl-ACP  (cytosol)
   Genes: k141_206472_3863_3111

4. Octanoyl-[acyl-carrier protein]:malonyl-CoA C-acyltransferase(decarboxylating, oxoacyl- and enoyl-reducing), EC 1.3.1.9
   H+ + NADH + (2E)-Octenoyl-[acp] -> NAD + Octanoyl-ACP  (cytosol)
   Genes: k141_206472_3863_3111

5. Hexanoyl-[acyl-carrier protein]:malonyl-CoA C-acyltransferase(decarboxylating, oxoacyl- and enoyl-reducing), EC 1.3.1.9
   H+ + NADH + (2E)-Hexenoyl-[acp] -> NAD + Hexanoyl-ACP  (cytosol)
   Genes: k141_206472_3863_3111

6. Decanoyl-[acyl-carrier protein]:malonyl-CoA C-acyltransferase(decarboxylating, oxoacyl- and enoyl-reducing), EC 1.3.1.9
   H+ + NADH + (2E)-Decenoyl-[acp] -> NAD + Decanoyl-ACP  (cytosol)
   Genes: k141_206472_3863_3111

7. Hexadecanoyl-[acyl-carrier protein]:malonyl-CoA C-acyltransferase(decarboxylating, oxoacyl- and enoyl-reducing), EC 1.3.1.9
   H+ + NADH + (2E)-Hexadecenoyl-[acp] -> NAD + hexadecanoyl-acp  (cytosol)
   Genes: k141_206472_3863_3111

8. acyl-[acyl-carrier-protein]:NAD+ oxidoreductase, EC 1.3.1.9
   H+ + NADH + trans-2,3-Dehydroacyl-[acyl-carrier protein] -> NAD + Acyl-[acyl-carrier protein]  (cytosol)
   Genes: k141_206472_3863_3111

9. rxn07579, EC 1.3.1.9
   H+ + NADH + (2E)-Octadecenoyl-[acp] -> NAD + Stearoyl-[acyl-carrier protein]  (cytosol)
   Genes: k141_206472_3863_3111

10. enoyl-[acyl-carrier-protein] reductase (NADH) (n-C12:1), EC 1.3.1.9
   H+ + NADH + trans-3-cis-5-dodecenoyl-[acyl-carrier protein] <-> NAD + cis-dodec-5-enoyl-[acyl-carrier protein]  (cytosol)
   Genes: k141_206472_3863_3111

11. enoyl-[acyl-carrier-protein] reductase (NADH) (n-C14:1), EC 1.3.1.9
   H+ + NADH + trans-3-cis-7-myristoleoyl-[acyl-carrier protein] <-> NAD + Tetradecenoyl-ACP  (cytosol)
   Genes: k141_206472_3863_3111

12. trans hexadecenoyl-[acp] reductase, EC 1.3.1.9
   H+ + NADH + (2E)-Hexadecenoyl-[acp] -> NAD + Palmitoyl-ACP  (cytosol)
   Genes: k141_206472_3863_3111

13. enoyl-[acyl-carrier-protein] reductase (NADH) (n-C16:1), EC 1.3.1.9
   H+ + NADH + trans-3-cis-9-palmitoleoyl-[acyl-carrier protein] <-> NAD + Hexadecenoyl-ACP  (cytosol)
   Genes: k141_206472_3863_3111

14. enoyl-[acyl-carrier-protein] reductase (NADH) (n-C18:1), EC 1.3.1.9
   H+ + NADH + trans-3-cis-11-vacceoyl-[acyl-carrier protein] <-> NAD + Octadecenoyl-ACP  (cytosol)
   Genes: k141_206472_3863_3111